# Cardiolipin Biosynthesis CL(a-13:0/18:0/19:0/22:0) (SMP0696851)

Organism: Rattus norvegicus
Category: Metabolite Pathway / Metabolic
Propagated by homology from SMP0239607

## Description
Cardiolipin (CL) is an important component of the inner mitochondrial membrane where it constitutes about 20% of the total lipid composition. It is essential for the optimal function of numerous enzymes that are involved in mitochondrial energy metabolism (Wikipedia). Cardiolipin biosynthesis occurs mainly in the mitochondria, but there also exists an alternative synthesis route for CDP-diacylglycerol that takes place in the endoplasmic reticulum. This second route may supplement this pathway. All membrane-localized enzymes are coloured dark green in the image. First, dihydroxyacetone phosphate (or glycerone phosphate) from glycolysis is used by the cytosolic enzyme glycerol-3-phosphate dehydrogenase [NAD(+)] to synthesize sn-glycerol 3-phosphate. Second, the mitochondrial outer membrane enzyme glycerol-3-phosphate acyltransferase esterifies an acyl-group to the sn-1 position of sn-glycerol 3-phosphate to form 1-acyl-sn-glycerol 3-phosphate (lysophosphatidic acid or LPA). Third, the enzyme 1-acyl-sn-glycerol-3-phosphate acyltransferase converts LPA into phosphatidic acid (PA or 1,2-diacyl-sn-glycerol 3-phosphate) by esterifying an acyl-group to the sn-2 position of the glycerol backbone. PA is then transferred to the inner mitochondrial membrane to continue cardiolipin synthesis. Fourth, magnesium-dependent phosphatidate cytidylyltransferase catalyzes the conversion of PA into CDP-diacylglycerol. Fifth, CDP-diacylglycerol--glycerol-3-phosphate 3-phosphatidyltransferase synthesizes phosphatidylglycerophosphate (PGP). Sixth, phosphatidylglycerophosphatase and protein-tyrosine phosphatase dephosphorylates PGP to form phosphatidylglycerol (PG). Last, cardiolipin synthase catalyzes the synthesis of cardiolipin by transferring a phosphatidyl group from a second CDP-diacylglycerol to PG. It requires a divalent metal cation cofactor.

## References
PMID 15057822, PMID 22673903, PMID 15489334, PMID 15632090